One subsystem of AGORA2 Helicobacter pylori Hp P 30, a genome-scale metabolic model of Helicobacter pylori Hp P 30, version 2.01: 19 reactions and 8 genes.
Reactions are grouped by the subsystem they have in other AGORA2 strains.

1. S-adenosylmethione:2-demthylmenaquinone methyltransferase (menaquinone 8)
   2-Demethylmenaquinone 8 + S-Adenosyl-L-methionine <=> S-Adenosyl-L-homocysteine + H+ + Menaquinone 8  (cytoplasm)
   Genes: 992087.3.87.peg
   MetaNetX MNXR68360

2. Chorismate dehydratase
   chorismate => 3-[(1-Carboxyvinyl)oxy]benzoate + H2O  (cytoplasm)
   Genes: 992087.3.1376.peg

3. Aminodeoxyfutalosine synthase
   3-[(1-Carboxyvinyl)oxy]benzoate + S-Adenosyl-L-methionine + H2O => 6-Amino-6-deoxyfutalosine + Bicarbonate + L-methionine  (cytoplasm)
   Genes: 992087.3.1251.peg

4. Aminodeoxyfutalosine deaminase
   6-Amino-6-deoxyfutalosine + H2O => Futalosinate + Ammonium  (cytoplasm)
   Genes: 992087.3.348.peg

5. Futalosine hydrolase
   Futalosinate + H2O => Dehypoxanthine futalosinate + Hypoxanthine  (cytoplasm)
   Genes: 992087.3.348.peg

6. Dehypoxanthine futalosine:S-adenosyl-L-methionine oxidoreductase (cyclizing)
   S-Adenosyl-L-methionine + Dehypoxanthine futalosinate => Cyclic dehypoxanthine futalosine + 5-Deoxyadenosine + H+ + L-methionine  (cytoplasm)
   Genes: 992087.3.1253.peg

7. 1,4-dihydroxy-6-naphthoate synthase (predicted reaction)
   Cyclic dehypoxanthine futalosine => 1,4-dihydroxy-6-naphthoate + D-Glyceraldehyde  (cytoplasm)
   Genes: 992087.3.796.peg

8. 1,4-dihydroxy-6-naphthoate octaprenyltransferase (predicted reaction)
   1,4-dihydroxy-6-naphthoate + H+ + all-trans-Octaprenyl diphosphate => 2-Demethylmenaquinol 8 + CO2 + Diphosphate  (cytoplasm)
   Genes: 992087.3.409.peg or 992087.3.735.peg

9. S-adenosylmethione:2-demthylmenaquinole methyltransferase (menaquinone 8), EC 2.1.1.163
   2-Demethylmenaquinol 8 + S-Adenosyl-L-methionine => S-Adenosyl-L-homocysteine + H+ + Menaquinol 8  (cytoplasm)
   MetaNetX MNXR710

10. Aminodeoxyfutalosine nucleosidase
   6-Amino-6-deoxyfutalosine + H2O => Adenine + Dehypoxanthine futalosinate + H+  (cytoplasm)
   Genes: 992087.3.348.peg

11. Chorismate pyruvate lyase, EC 4.1.3.40
   chorismate => 4-hydroxybenzoate + Pyruvate  (cytoplasm)
   MetaNetX MNXR1161

12. Hydroxybenzoate octaprenyltransferase, EC 2.5.1.39
   4-hydroxybenzoate + all-trans-Octaprenyl diphosphate => 3-Octaprenyl-4-hydroxybenzoate + Diphosphate  (cytoplasm)
   MetaNetX MNXR55621

13. Octaprenyl-hydroxybenzoate decarboxylase, EC 4.1.1.-
   3-Octaprenyl-4-hydroxybenzoate + H+ => 2-Octaprenylphenol + CO2  (cytoplasm)
   MetaNetX MNXR3978

14. 2-Octaprenylphenol hydroxylase (anaerobic)
   2-Octaprenylphenol + 2 ATP + 3 H2O + NAD+ => 2-Octaprenyl-6-hydroxyphenol + 2 ADP + 3 H+ + NADH + 2 phosphate  (cytoplasm)
   MetaNetX MNXR3981

15. 2-octaprenyl-6-hydroxyphenol methylase, EC 2.1.1.222, 2.1.1.64
   2-Octaprenyl-6-hydroxyphenol + S-Adenosyl-L-methionine => 2-Octaprenyl-6-methoxyphenol + S-Adenosyl-L-homocysteine + H+  (cytoplasm)
   MetaNetX MNXR3953

16. 2-octaprenyl-6-methoxyphenol hydroxylase (anaerobic), EC 1.14.13.-
   2-Octaprenyl-6-methoxyphenol + 2 ATP + 3 H2O + NAD+ => 2-Octaprenyl-6-methoxy-1,4-benzoquinol + 2 ADP + 3 H+ + NADH + 2 phosphate  (cytoplasm)

17. 2-Octaprenyl-6-methoxy-benzoquinol methylase, EC 2.1.1.201
   2-Octaprenyl-6-methoxy-1,4-benzoquinol + S-Adenosyl-L-methionine => 2-Octaprenyl-3-methyl-6-methoxy- 1,4-benzoquinol + S-Adenosyl-L-homocysteine + H+  (cytoplasm)
   MetaNetX MNXR69584

18. 2-Octaprenyl-3-methyl-6-methoxy-1,4-benzoquinol hydroxylase (anaerobic), EC 1.14.13.-
   2-Octaprenyl-3-methyl-6-methoxy- 1,4-benzoquinol + 2 ATP + 3 H2O + NAD+ => 2-Octaprenyl-3-methyl-5-hydroxy-6-methoxy-1,4-benzoquinol + 2 ADP + 3 H+ + NADH + 2 phosphate  (cytoplasm)
   MetaNetX MNXR69587

19. 3-Dimethylubiquinonol 3-methyltransferase, EC 2.1.1.64
   2-Octaprenyl-3-methyl-5-hydroxy-6-methoxy-1,4-benzoquinol + S-Adenosyl-L-methionine => S-Adenosyl-L-homocysteine + H+ + Ubiquinol-8  (cytoplasm)
   MetaNetX MNXR1632

Genes: 992087.3.348.peg, 992087.3.1251.peg, 992087.3.87.peg, 992087.3.1376.peg, 992087.3.409.peg, 992087.3.735.peg, 992087.3.796.peg, 992087.3.1253.peg

Subsystem: Ubiquinone and other terpenoid-quinone biosynthesis